One subsystem of Model Exported from COBRA Toolbox (hongzhonglu/yeast_GEM_multi_omics_analysis), a genome-scale metabolic model of Saccharomyces cerevisiae S288C: 6 reactions and 2 genes.

reaction | equation | compartment | EC | gene rule | PMID
arabinose reductase | H+ + L-arabinose + NADPH → L-arabinitol + NADP(+) | cytoplasm | - | GRE3 [YHR104W] | -
L-arabinitol:NAD+ 4-oxidoreductase (L-xylulose-forming) | L-arabinitol + NAD → H+ + NADH + L-xylulose | cytoplasm | - | - | -
Xylitol:NADP+ 4-oxidoreductase (L-xylulose-forming) | H+ + NADPH + L-xylulose ⇌ NADP(+) + xylitol | cytoplasm | - | - | -
xylose reductase | D-xylose + H+ + NADPH → NADP(+) + xylitol | cytoplasm | - | GRE3 [YHR104W] | -
D-arabinitol:NAT 4-oxidoreductase | NAD + D-arabinitol → D-xylulose + H+ + NADH | cytoplasm | - | - | -
xylulokinase | ATP + D-xylulose → ADP + D-xylulose 5-phosphate + H+ | cytoplasm | - | XKS1 [YGR194C] | -

Genes: GRE3, XKS1

Subsystem: Pentose and glucuronate interconversions